GCF_000154205.1_ASM15420v1_genomic (zimmmermann-kogadeeva-group/GEMsembler): glycerol-3-phosphate to fumarate electron transfer
Organism: an organism or community that the file does not name
5 reactions and 3 genes.

1. fumarate reductase, EC 1.3.5.1
   Fumarate + Menaquinol 8 => Succinate + Menaquinone 8  (cytosol)
   Genes: NZ_DS362235.1_26563_25010 or NZ_DS362248.1_406999_408930

2. succinate dehydrogenase (menaquinol 7:0 proton), EC 1.3.5.1
   Fumarate [cytosol] + mql7 [extracellular space] <=> Succinate [cytosol] + Menaquinone 7 [extracellular space]
   Genes: NZ_DS362235.1_26563_25010 or NZ_DS362248.1_406999_408930

3. fumarate reductase, EC 1.3.5.1
   Fumarate + 2-Demethylmenaquinol 8 => Succinate + 2-Demethylmenaquinone 8  (cytosol)
   Genes: NZ_DS362235.1_26563_25010 or NZ_DS362248.1_406999_408930

4. fumarate reductase, EC 1.3.5.4
   Fumarate + Menaquinol6 => Succinate + Menaquinone6  (cytosol)
   Genes: NZ_DS362235.1_26482_25010

5. succinate dehydrogenase (methylmenaquinol 7: 0proton), EC 1.3.5.1
   Fumarate [cytosol] + methymenaquinol 7 [extracellular space] => Succinate [cytosol] + methylmenaquinone 7 [extracellular space]
   Genes: NZ_DS362235.1_26563_25010 or NZ_DS362248.1_406999_408930

Genes: NZ_DS362235.1_26563_25010, NZ_DS362248.1_406999_408930, NZ_DS362235.1_26482_25010